C5-Branched dibasic acid metabolism - Vibrio cholerae O1 2012EL-2176
KEGG pathway vcq00660
Organism: Vibrio cholerae O1 2012EL-2176 (Prokaryotes > Bacteria > other Gammaproteobacteria > Vibrio)
Genes are placed on KEGG's reference pathway by orthology. The organism may not use every step.
Class: Metabolism > Carbohydrate metabolism

[Isoleucine biosynthesis, pyruvate => 2-oxobutanoate (module M00535, partly present)]
Step 1: Pyruvate => (R)-2-Methylmalate. Reaction R07399. No gene is listed for this step.
Step 2: (R)-2-Methylmalate <=> 2-Methylmaleate. (R)-2-Methylmalate <=> 2-Methylmaleate + H2O (R03896, EC 4.2.1.35). Catalysed by 3-isopropylmalate/(R)-2-methylmalate dehydratase large subunit: EN18_15485; 3-isopropylmalate/(R)-2-methylmalate dehydratase small subunit: leuD (EN18_15490).
Step 3: 2-Methylmaleate <=> D-erythro-3-Methylmalate. 2-Methylmaleate + H2O <=> D-erythro-3-Methylmalate (R03898, EC 4.2.1.35). Catalysed by 3-isopropylmalate/(R)-2-methylmalate dehydratase large subunit: EN18_15485; 3-isopropylmalate/(R)-2-methylmalate dehydratase small subunit: leuD.
Step 4: D-erythro-3-Methylmalate <=> 2-Oxobutanoate. 2-Oxobutanoate + CO2 + NADH + H+ <=> D-erythro-3-Methylmalate + NAD+ (R00994, EC 1.1.1.85). Catalysed by 3-isopropylmalate dehydrogenase: EN18_15480.

[Further reactions]
Pyruvate => (S)-2-Acetolactate. (S)-2-Acetolactate + CO2 <=> 2 Pyruvate (R00226, EC 2.2.1.6). Catalysed by acetolactate synthase I/II/III large subunit: EN18_11125, EN18_15445, EN18_17400; acetolactate synthase I/III small subunit: ilvH (EN18_15440); acetolactate synthase II small subunit: EN18_17405.
Itaconate <=> Itaconyl-CoA. ATP + Itaconate + CoA <=> ADP + Orthophosphate + Itaconyl-CoA (R02404, EC 6.2.1.5). Catalysed by succinyl-CoA synthetase alpha subunit: EN18_13515; succinyl-CoA synthetase beta subunit: sucC (EN18_13520).
